Phenylalanine metabolism in Parabacteroides merdae
Subsystem of 46503.2312 (emmamglass/PATHGENN), a genome-scale metabolic model of Parabacteroides merdae. It holds 7 reactions and 13 genes.
The model file names no subsystems; reactions are grouped by the subsystem or pathway that their identifiers have in BiGG, VMH, KEGG or MetaCyc, so a group may be only a fragment of its pathway.
The model names genes by KEGG entries, such as mdv:C5Q96_00430. These are probably homologs, not this organism's own genes.

reaction | equation | compartment | EC | gene rule | PMID
rxn38254_c: Phenylalanine Transaminase | Phenylpyruvate + L-Glutamate ⇌ L-Phenylalanine + 2-Oxoglutarate | cytosol | 2.6.1.1, 2.6.1.5, 2.6.1.57 | mdv:C5Q96_00430 or pdi:BDI_3491 or pdi:BDI_2026 or pdi:BDI_0968 or acf:AciM339_0622 | -
rxn38535_c: 3-oxo-5,6-dehydrosuberyl-CoA thiolase | (5Z)-7-carboxy-3-oxohept-5-enoyl-CoA + CoA ⇌ 5-Carboxy-2-pentenoyl-CoA + Acetyl-CoA | cytosol | 2.3.1.16 | aalg:AREALGSMS7_02917 | -
rxn16678_c: 2-(1,2-Epoxy-1,2-Dihydrophenyl)Acetyl-Coa Isomerase | 2-Oxepin-2(3H)-ylideneacetyl-CoA → 2-(1,2-Epoxy-1,2-dihydrophenyl)acetyl-CoA | cytosol | 5.3.3.18 | aalg:AREALGSMS7_02917 | -
rxn32389_c: 2-phenylacetamide amidohydrolase | 2-Phenylacetamide + H2O + H+ ⇌ NH3 + PACT | cytosol | 3.5.1.4 | vei:Veis_0353 or lagg:B0E33_10030 | -
rxn30045_c: Phenylacetate-Coa Ligase | PACT + ATP + CoA → Phenylacetyl-CoA + PPi + AMP + 2 H+ | cytosol | 6.2.1.30 | pdi:BDI_1366 or pdi:BDI_1194 or dalk:DSCA_28400 | -
rxn16681_c: R09840 | H2O + Phenylacetyl-CoA → 2-phenylacetate + CoA + H+ | cytosol | 3.1.2.- | pdi:BDI_2838 | -
rxn33688_c: Caffeoyl-CoA O-methyltransferase | Caffeoyl-CoA + S-Adenosyl-L-methionine ⇌ Feruloyl-CoA + S-Adenosyl-homocysteine + H+ | cytosol | 2.1.1.104 | pdi:BDI_3303 | -

Genes: mdv:C5Q96_00430, pdi:BDI_3491, pdi:BDI_2026, pdi:BDI_0968, acf:AciM339_0622, pdi:BDI_1366, pdi:BDI_1194, dalk:DSCA_28400, aalg:AREALGSMS7_02917, pdi:BDI_2838, vei:Veis_0353, lagg:B0E33_10030, pdi:BDI_3303